Pathway: Naphthalene degradation - Peribacillus sp. JNUCC41
KEGG pathway perj00626
Organism: Peribacillus sp. JNUCC41 (Prokaryotes > Bacteria > Bacilli > Peribacillus)
The steps and any description are KEGG's general ones. This genome's genes are matched to them by orthology.
Only part of this genome's gene assignments is listed here.
Class: Metabolism > Xenobiotics biodegradation and metabolism

Reactions:
1-Hydroxymethylnaphthalene => 1-Naphthaldehyde. 1-Hydroxymethylnaphthalene + NAD+ <=> 1-Naphthaldehyde + NADH + H+ (R06917, EC 1.1.1.1). Catalysed by S-(hydroxymethyl)glutathione dehydrogenase / alcohol dehydrogenase: JNUCC41_12980, JNUCC41_22005; alcohol dehydrogenase, propanol-preferring: adhP (JNUCC41_11375); alcohol dehydrogenase: JNUCC41_21745.
(2-Naphthyl)methanol => 2-Naphthaldehyde. (2-Naphthyl)methanol + NAD+ <=> 2-Naphthaldehyde + NADH + H+ (R06927, EC 1.1.1.1). Catalysed by S-(hydroxymethyl)glutathione dehydrogenase / alcohol dehydrogenase: JNUCC41_12980, JNUCC41_22005; alcohol dehydrogenase, propanol-preferring: adhP; alcohol dehydrogenase: JNUCC41_21745.
